pxh2_transposed_filled_constrained (YahyaFarooqi/AntiGEM): Nucleotide Salvage Pathway
Organism: Bacillus subtilis subsp. subtilis str. 168
30 reactions and 21 genes.
The model file names no subsystems; reactions are grouped by the subsystem or pathway that their identifiers have in BiGG, VMH, KEGG or MetaCyc, so a group may be only a fragment of its pathway.

reaction | equation | compartment | EC | gene rule | PMID
ADNK1: Adenosine kinase | ADP + AMP + H+ → Adenosine + ATP | cytosol | 2.7.1.74, 2.7.1.20 | dck | -
PUNP1: Purine-nucleoside phosphorylase (Adenosine) | Adenosine + Phosphate → Adenine + Alpha-D-Ribose 1-phosphate | cytosol | 2.4.2.1 | pupG or deoD | -
PUNP2: Purine-nucleoside phosphorylase (Deoxyadenosine) | 2-Deoxy-D-ribose 1-phosphate + Adenine → Deoxyadenosine + Phosphate | cytosol | 2.4.2.1 | deoD or pupG | -
ADK1: Adenylate kinase | AMP + ATP → 2 ADP | cytosol | 2.7.4.3 | adk | -
CYTDK1: ATP:cytidine 5'-phosphotransferase | ATP + Cytidine → ADP + CMP + H+ | cytosol | 2.7.1.48, 2.7.1.213 | udk | -
CYTK1: Cytidylate kinase (CMP) | ATP + CMP → ADP + CDP | cytosol | 2.7.4.25, 2.7.4.14 | cmk | -
NDPK3: Nucleoside-diphosphate kinase (ATP:CDP) | ATP + CDP → ADP + CTP | cytosol | 2.7.4.6 | ndk | -
RNDR3: Ribonucleoside-diphosphate reductase (CDP) | CDP + Reduced thioredoxin → DCDP + H2O + Oxidized thioredoxin | cytosol | 1.17.4.1 | nrdE and nrdF and nrdI | -
NDPK7: Nucleoside-diphosphate kinase (ATP:dCDP) | ATP + DCDP → ADP + DCTP | cytosol | 2.7.4.6 | ndk | -
DGK1: Deoxyguanylate kinase (dGMP:ATP) | ATP + DGMP → ADP + DGDP | cytosol | 2.7.4.13, 2.7.4.12, 2.7.4.8 | gmk | -
NDPK5: Nucleoside-diphosphate kinase (ATP:dGDP) | ATP + DGDP → ADP + DGTP | cytosol | 2.7.4.6 | ndk | -
GK1: Guanylate kinase (GMP:ATP) | ATP + GMP → ADP + GDP | cytosol | 2.7.4.8 | gmk | -
DURIK1: Deoxyuridine kinase (ATP:Deoxyuridine) | ATP + Deoxyuridine → ADP + DUMP + H+ | cytosol | 2.7.1.145, 2.7.1.21 | tdk | - Closed in the default model.
TMDS: Thymidylate synthase | DUMP + 5,10-Methylenetetrahydrofolate → 7,8-Dihydrofolate + DTMP | cytosol | 2.1.1.45 | thyA or thyB | -
DTMPK: DTMP kinase | ATP + DTMP → ADP + DTDP | cytosol | 2.7.4.13, 2.7.4.12, 2.7.4.9 | tmk | -
NDPK4: Nucleoside-diphosphate kinase (ATP:dTDP) | ATP + DTDP → ADP + DTTP | cytosol | 2.7.4.6 | ndk | -
NTD5: 5'-nucleotidase (dTMP) | DTMP + H2O → Phosphate + Thymidine | cytosol | 3.1.3.35, 3.1.3.89, 3.1.3.5 | yfkN | -
TMDPP: Thymidine phosphorylase | Phosphate + Thymidine → 2-Deoxy-D-ribose 1-phosphate + Thymine | cytosol | 2.4.2.4, 2.4.2.2 | pdp | -
PUNP4: Purine-nucleoside phosphorylase (Deoxyguanosine) | 2-Deoxy-D-ribose 1-phosphate + Guanine → Deoxyguanosine + Phosphate | cytosol | 2.4.2.1, 2.4.2.4 | deoD or pupG | -
GUAPRT: Guanine phosphoribosyltransferase | GMP + Diphosphate → Guanine + 5-Phospho-alpha-D-ribose 1-diphosphate | cytosol | 2.4.2.8, 2.4.2.7, 2.4.2.22 | hprT | -
HXPRT: Hypoxanthine phosphoribosyltransferase (Hypoxanthine) | Hypoxanthine + 5-Phospho-alpha-D-ribose 1-diphosphate → IMP + Diphosphate | cytosol | 2.4.2.8 | hprT | - Closed in the default model.
XPPT: Xanthine phosphoribosyltransferase | 5-Phospho-alpha-D-ribose 1-diphosphate + Xanthine → Diphosphate + Xanthosine 5'-phosphate | cytosol | 2.4.2.8, 2.4.2.22 | xpt | - Closed in the default model.
NDPK1: Nucleoside-diphosphate kinase (ATP:GDP) | ATP + GDP → ADP + GTP | cytosol | 2.7.4.6 | ndk | -
NDPK2: Nucleoside-diphosphate kinase (ATP:UDP) | ATP + UDP → ADP + UTP | cytosol | 2.7.4.6 | ndk | -
NNATr: Nicotinate-nucleotide adenylyltransferase | ATP + H+ + Nicotinate D-ribonucleotide → Deamino-NAD+ + Diphosphate | cytosol | 2.7.7.18, 2.7.7.1 | nadD | -
RNDR4: Ribonucleoside-diphosphate reductase (UDP) | Reduced thioredoxin + UDP → DUDP + H2O + Oxidized thioredoxin | cytosol | 1.17.4.1 | nrdE and nrdF and nrdI | -
URIK1: Uridine kinase  ATPUridine | ATP + Uridine → ADP + H+ + UMP | cytosol | 2.7.1.48, 2.7.1.213 | udk | - Closed in the default model.
UMPK: UMP kinase | ATP + UMP → ADP + UDP | cytosol | 2.7.4.4, 2.7.4.22, 2.7.4.14 | cmk or pyrH | -
RNDR1: Ribonucleoside-diphosphate reductase (ADP) | ADP + Reduced thioredoxin → DADP + H2O + Oxidized thioredoxin | cytosol | 1.17.4.1 | nrdE and nrdF and nrdI | -
NDPK8: Nucleoside-diphosphate kinase (ATP:dADP) | ATP + DADP → ADP + DATP | cytosol | 2.7.4.6 | ndk | -